Cholesterol metabolism in Escherichia coli KO11
Subsystem of AGORA2 Escherichia coli KO11, a genome-scale metabolic model of Escherichia coli KO11, version 2.01. It holds 4 reactions and 3 genes.

reaction | equation | compartment | EC | gene rule | PMID
Dimethylallyltranstransferase | Dimethylallyl diphosphate + Isopentenyl diphosphate -> Geranyl diphosphate + Diphosphate | cytosol | 2.5.1.1 | unknown gene and KO11_RS07100 and KO11_RS22500 and unknown gene | -
Geranyltranstransferase | Geranyl diphosphate + Isopentenyl diphosphate -> Farnesyl diphosphate + Diphosphate | cytosol | 2.5.1.10 | KO11_RS07100 and unknown gene and KO11_RS22500 and unknown gene | -
Farnesyltranstransferase | Farnesyl diphosphate + Isopentenyl diphosphate -> 2-trans,6-trans,10-trans-geranylgeranyl diphosphate(3-) + Diphosphate | cytosol | 2.5.1.29 | KO11_RS07100 | -
Farnesyltranstransferase (Trans, Trans, Cis-Geranylgeranyl Diphosphate-Generating) | Farnesyl diphosphate + Isopentenyl diphosphate -> Diphosphate + trans,trans,cis-Geranylgeranyl diphosphate | cytosol | 2.5.1.- | KO11_RS00875 | -